model_carveme (Halo-GEM): Lipids
Organism: an organism that the file does not name
6 reactions and 6 genes.
The model file names no subsystems; reactions are grouped by the subsystem or pathway that their identifiers have in BiGG, VMH, KEGG or MetaCyc, so a group may be only a fragment of its pathway.

1. Acetyl CoA C acyltransferase  decanoyl CoA (ACACT5r_1), EC 2.3.1.16
   Acetyl-CoA + Decanoyl CoA <=> 3-Oxododecanoyl-CoA + CoA  (cytosol)
   Genes: G_g2206

2. Acetyl CoA C acyltransferase  dodecanoyl CoA (ACACT6r_1)
   Acetyl-CoA + Dodecanoyl CoA n C120CoA <=> 3-Oxotetradecanoyl-CoA + CoA  (cytosol)
   Genes: G_g2206

3. Acyl CoA dehydrogenase  2 methylbutnoyl CoA (ACOAD20), EC 1.3.99.2
   O2 + 2 2-Methylbutanoyl-CoA => 2 H2O + 2 Trans-2-Methylbut-2-enoyl-CoA  (cytosol)

4. Acyl CoA dehydrogenase  decanoyl CoA (ACOAD4_1), EC 1.1.1, 1.3.99.3
   NAD+ + Decanoyl CoA <=> Trans-Dec-2-enoyl-CoA + H+ + NADH  (cytosol)
   Genes: G_g0245 or G_g3297

5. Acyl CoA dehydrogenase  dodecanoyl CoA (ACOAD5_1)
   NAD+ + Dodecanoyl CoA n C120CoA <=> H+ + NADH + Trans Dodec 2 enoyl CoA  (cytosol)
   Genes: G_g0245 or G_g3297

6. B-ketoacyl synthetase (n-C14:0) (KAS2), EC 2.3.1.41
   Acetyl-CoA + 17 H+ + 6 Malonyl-CoA + 12 NADPH => 6 CO2 + 7 CoA + 5 H2O + 12 NADP+ + Tetradecanoate (n-C14:0)  (cytosol)
   Genes: (G_g0106 and G_g2384) or (G_g2384 and G_g2512)